One subsystem of Gut microbiome atlas model msp_0479, a genome-scale metabolic model of [Eubacterium] sp. Marseille-P5640 (metagenomic species pangenome msp_0479): 3 reactions.
The model file names no subsystems; reactions are grouped by the subsystem or pathway that their identifiers have in BiGG, VMH, KEGG or MetaCyc, so a group may be only a fragment of its pathway.

- NAD + Isocitrate => NADH + CO2 + 2-Oxoglutarate in the cytosol. Isocitrate:NAD+ oxidoreductase (decarboxylating) (EC 1.1.1.41, 1.1.1.286), no gene assigned.
- L-Malate <=> H2O + Fumarate in the cytosol. (S)-Malate hydro-lyase (EC 4.2.1.2), no gene assigned.
- Succinate + Q <=> Fumarate + QH2 in the cytosol. Succinate:ubiquinone oxidoreductase (EC 1.3.5.1), no gene assigned.

Subsystem: Citrate cycle (TCA cycle)